# Ascorbate and aldarate metabolism - Xanthomonas citri pv. citri MN12
KEGG pathway xcm00053
Organism: Xanthomonas citri pv. citri MN12 (Prokaryotes > Bacteria > other Gammaproteobacteria > Xanthomonas)
Projected from a reference pathway through KEGG orthologs, so not all of it need apply to this organism.
Class: Metabolism > Carbohydrate metabolism

UDP-GlcA/GalA biosynthesis, UDP-Glc => UDP-GlcA => UDP-GalA (module M00999, complete in this genome)
1. UDP-glucose => UDP-glucuronate. UDP-glucose + H2O + 2 NAD+ <=> UDP-glucuronate + 2 NADH + 2 H+ (R00286, EC 1.1.1.22). Catalysed by UDPglucose 6-dehydrogenase: J164_01700, J164_03739.
2. UDP-glucuronate <=> UDP-D-galacturonate (R01385, EC 5.1.3.6). Catalysed by UDP-glucuronate 4-epimerase: J164_04060.

Further reactions
* L-Gulonate <=> L-Gulono-1,4-lactone. L-Gulono-1,4-lactone + H2O <=> L-Gulonate (R02933, EC 3.1.1.17). Catalysed by gluconolactonase: J164_00666, J164_04379.
* L-Galactose => L-Galactono-1,4-lactone. L-Galactose + NAD+ <=> L-Galactono-1,4-lactone + NADH + H+ (R07675, EC 1.1.1.122). Catalysed by D-threo-aldose 1-dehydrogenase: J164_00272, J164_04316.
* D-Glucuronolactone <=> D-Glucarate. D-Glucuronolactone + NAD+ + 2 H2O <=> D-Glucarate + NADH + H+ (R02957, EC 1.2.1.3). Catalysed by aldehyde dehydrogenase (NAD+): J164_01005, J164_04370.
* 2,5-Dioxopentanoate <=> 2-Oxoglutarate. 2,5-Dioxopentanoate + NADP+ + H2O <=> 2-Oxoglutarate + NADPH + H+ (R00264, EC 1.2.1.26, 1.2.1.3). Catalysed by aldehyde dehydrogenase (NAD+): J164_01005, J164_04370; 2,5-dioxopentanoate dehydrogenase: J164_02712.
* L-Arabinono-1,4-lactone <=> L-Arabinonate. L-Arabinono-1,4-lactone + H2O <=> L-Arabinonate (R02526, EC 3.1.1.15). Catalysed by L-arabinonolactonase: J164_01906.

Modules complete in this genome
* UDP-GlcA/GalA biosynthesis, UDP-Glc => UDP-GlcA => UDP-GalA (M00999)
